One carbon pool by folate in an organism or community that the file does not name
Subsystem of S44_minglc_871_04-11-2021 (andreas-wagner-uzh/community-assembly-2022), a genome-scale metabolic model of an organism or community that the file does not name. It holds 4 reactions.
The model file names no subsystems; reactions are grouped by the subsystem or pathway that their identifiers have in BiGG, VMH, KEGG or MetaCyc, so a group may be only a fragment of its pathway.

reaction | equation | compartment | EC | gene rule | PMID
R00936: 5,6,7,8-Tetrahydrofolate:NAD+ oxidoreductase | NADH + H+ + dhf => NAD + Tetrahydrofolate | cytosol | - | - | -
R02573: Trimethylsulfonium:tetrahydrofolate N-methyltransferase | Tetrahydrofolate + Trimethylsulfonium <=> H+ + 5mthf + dms | cytosol | - | - | -
R00941: 10-formyltetrahydrofolate:NADP+ oxidoreductase | H2O + NADP + 10-Formyltetrahydrofolate => NADPH + CO2 + H+ + Tetrahydrofolate | cytosol | - | - | -
R02236: Dihydrofolate:NADP+ oxidoreductase | NADP + dhf <=> NADPH + H+ + Folate | cytosol | - | - | -